One subsystem of Generated by homology with MetaCyc database (JunGeng/Microbiota-D3), a genome-scale metabolic model of Pseudoflavonifractor capillosus ATCC 29799: 3 reactions and 7 genes.

reaction | equation | compartment | EC | gene rule | PMID
2-keto-3-deoxygluconate kinase;2-dehydro-3-deoxygluconokinase;2-keto-3-deoxy-gluconate kinase;2-dehydro-3-deoxy-D-gluconate kinase;2-dehydro-3-deoxygluconate kinase | 2-dehydro-3-deoxy-D-gluconate + ATP → 2-dehydro-3-deoxy-D-gluconate 6-phosphate + ADP + H+ | system | 2.7.1.178, 2.7.1.45 | WP_006574241.1 or WP_006575162.1 or WP_040647550.1 | -
2-dehydro-3-deoxy-D-gluconate-6-phosphate aldolase;2-keto-3-deoxygluconate 6-phosphate aldolase;2-dehydro-3-deoxy-phosphogluconate aldolase;2-dehydro-3-deoxy-D-gluconate-6-phosphate D-glyceraldehyde-3-phosphate-lyase (pyruvate-forming) | 2-dehydro-3-deoxy-D-gluconate 6-phosphate → D-glyceraldehyde 3-phosphate + pyruvate | system | 4.1.2.55, 4.1.2.14 | WP_006574239.1 or WP_006575164.1 | -
2,5-didehydro-3-deoxy-L-galactonate 5-reductase;2-dehydro-3-deoxy-D-gluconate 5-dehydrogenase;2-keto-3-deoxy-D-gluconate dehydrogenase | 2-dehydro-3-deoxy-D-gluconate + NAD+ ⇌ 3-deoxy-D-glycero-2,5-hexodiulosonate + NADH + H+ | system | 1.1.1.127 | WP_040647978.1 or WP_083870446.1 | -

Genes: WP_006574239.1, WP_006575164.1, WP_006574241.1, WP_006575162.1, WP_040647550.1, WP_040647978.1, WP_083870446.1

Subsystem: 3,6-anhydro-alpha-L-galactopyranose degradation